One subsystem of RAW264_7_v2 (chebaleksandr/MACROPHAGE_BI_2018), a genome-scale metabolic model of Mus musculus: 21 reactions and 20 genes.

1. Aldose reductase, EC 1.2.1.19, 1.2.1.23, 1.2.1.49
   H2O + Methylglyoxal + NADP+ -> 2 H+ + NADPH + Pyruvate  (cytoplasm)
   Genes: Akr1b1

2. Betaine-homocysteine S-methyltransferase, EC 2.1.1.5
   Glycine betaine + L-Homocysteine -> N;N-Dimethylglycine + L-Methionine  (cytoplasm)
   Genes: (Bhmt2) or (Bhmt)

3. Choline dehydrogenase (FAD acceptor), mitochondrial, EC 1.1.99.1
   Choline + FAD -> Betaine aldehyde + FADH2  (mitochondrion)
   Genes: Chdh

4. Betaine-aldehyde dehydrogenase, mitochondrial, EC 1.2.1.8
   Betaine aldehyde + H2O + NAD+ -> Glycine betaine + 2 H+ + NADH  (mitochondrion)

5. Dimethylglycine dehydrogenase, mitochondrial
   N;N-Dimethylglycine + FAD + H2O -> FADH2 + Formaldehyde + Sarcosine  (mitochondrion)
   Genes: Dmgdh

6. Glycine hydroxymethyltransferase  reversible  mitochondrial, EC 2.1.2.1
   L-Serine + 5;6;7;8-Tetrahydrofolate <-> Glycine + H2O + 5;10-Methylenetetrahydrofolate  (mitochondrion)
   Genes: Shmt2

7. 5 aminolevulinate synthase, EC 2.3.1.37
   Glycine + H+ + Succinyl-CoA -> 5-Amino-4-oxopentanoate + CO2 + CoA  (mitochondrion)
   Genes: (Alas2) or (Gcat) or (Alas1) or (Alas1)

8. Glycine cleavage complex  lipoamide   mitochondrial, EC 1.4.4.2
   Glycine + H+ + Lipoamide <-> S-aminomethyldihydrolipoamide + CO2  (mitochondrion)
   Genes: (Amt) and (Dld) and (Gldc) and (Gcsh)

9. Glycine cleavage system  lipoamide  irreversible  mitochondrial, EC 2.1.2.10
   S-aminomethyldihydrolipoamide + 5;6;7;8-Tetrahydrofolate -> Dihydrolipoamide + 5;10-Methylenetetrahydrofolate + Ammonium  (mitochondrion)
   Genes: (Amt) and (Dld) and (Gldc) and (Gcsh)

10. Glycine cleavage complex  lipoamide   mitochondrial, EC 1.8.1, 1.8.1.4
   Dihydrolipoamide + NAD+ <-> H+ + Lipoamide + NADH  (mitochondrion)
   Genes: (Amt) and (Dld) and (Gldc) and (Gcsh)

11. Glycine cleavage complex  lipoylprotein   mitochondrial, EC 1.4.4.2
   Glycine + H+ + Lipoylprotein <-> S-Aminomethyldihydrolipoylprotein + CO2  (mitochondrion)
   Genes: (Amt) and (Dld) and (Gldc) and (Gcsh)

12. Glycine cleavage complex  lipoylprotein  irreversible  mitochondrial, EC 2.1.2.10
   S-Aminomethyldihydrolipoylprotein + 5;6;7;8-Tetrahydrofolate -> Dihydrolipolprotein + 5;10-Methylenetetrahydrofolate + Ammonium  (mitochondrion)
   Genes: (Amt) and (Dld) and (Gldc) and (Gcsh)

13. Glycine cleavage complex  lipoylprotein   mitochondrial, EC 1.8.1.4
   Dihydrolipolprotein + NAD+ <-> H+ + Lipoylprotein + NADH  (mitochondrion)
   Genes: (Amt) and (Dld) and (Gldc) and (Gcsh)

14. Glycine C-acetyltransferase, EC 2.3.1.29, 2.3.1.37
   Acetyl-CoA + Glycine <-> L-2-Amino-3-oxobutanoate + CoA  (mitochondrion)
   Genes: Gcat

15. Glycine oxidase, perixosomal, EC 1.4.3.19, 1.4.3.3
   Glycine + H2O + O2 -> Glyoxylate + Hydrogen peroxide + Ammonium  (peroxisome)

16. Phosphoglycerate dehydrogenase, EC 1.1.1.95
   3-Phospho-D-glycerate + NAD+ -> 3-Phosphohydroxypyruvate + H+ + NADH  (cytoplasm)
   Genes: Phgdh

17. Phosphoserine transaminase, EC 2.6.1.52
   3-Phosphohydroxypyruvate + L-Glutamate -> 2-Oxoglutarate + O-Phospho-L-serine  (cytoplasm)
   Genes: (Psat1) or (Psat1)

18. Phosphoserine phosphatase (L-serine), EC 3.1.3.3
   H2O + O-Phospho-L-serine -> Phosphate + L-Serine  (cytoplasm)
   Genes: (S0001) or (Psph)

19. Glycine hydroxymethyltransferase, reversible, EC 2.1.2.1
   L-Serine + 5;6;7;8-Tetrahydrofolate <-> Glycine + H2O + 5;10-Methylenetetrahydrofolate  (cytoplasm)
   Genes: (Shmt1) or (Shmt2)

20. Glycine N-methyltransferase, EC 2.1.1.156, 2.1.1.162, 2.1.1.20
   S-Adenosyl-L-methionine + Glycine -> S-Adenosyl-L-homocysteine + H+ + Sarcosine  (cytoplasm)
   Genes: Gnmt

21. Serine-pyruvate aminotransferase (irreversible), peroxisomal, EC 2.6.1.51
   Pyruvate + L-Serine -> L-Alanine + Hydroxypyruvate  (peroxisome)
   Genes: Agxt

Subsystem: and Threonine Metabolism